Sulfur cycle - Clostridioides difficile R20291
KEGG pathway cdl01320
Organism: Clostridioides difficile R20291 (Prokaryotes > Bacteria > Clostridia > Clostridioides)
The steps and any description are KEGG's general ones. This genome's genes are matched to them by orthology.
Class: Pathway map

[Reactions]
* Hydrogen sulfide => L-Cysteine. O-Acetyl-L-serine + Hydrogen sulfide <=> L-Cysteine + Acetate (R00897, EC 2.5.1.47). Catalysed by cysteine synthase: cysM (CDR20291_1492), cysK (CDR20291_1562).
* Links Hydrogen sulfide and Sulfur. Hydrogen sulfide + NAD+ <=> Sulfur + NADH + H+ (R10419, EC 1.8.1.18). Catalysed by CoA-dependent NAD(P)H sulfur oxidoreductase: nox (CDR20291_2427).
* Links Hydrogen sulfide and Sulfur. Hydrogen sulfide + NADP+ <=> Sulfur + NADPH + H+ (R10438, EC 1.8.1.18). Catalysed by CoA-dependent NAD(P)H sulfur oxidoreductase: nox.

[Modules complete in this genome]
* Cysteine biosynthesis, serine => cysteine (M00021)
* Sulfur reduction, sulfur => sulfide (M00986)
